Gut microbiome atlas model msp_0458: Reactions with no subsystem (part 2 of 3)
Organism: Catenibacterium mitsuokai (metagenomic species pangenome msp_0458)
483 reactions.

reaction | equation | compartment | EC | gene rule | PMID
thiol-containing-reductant:hydroperoxide oxidoreductase | 2 RSH + ROOH <=> H2O + ROH + R-S-S-R | cytosol | 1.11.1.15 | - | -
G3POA_BS | Glycerol-3-phosphate + 0.1 Palmitoyl-CoA + 0.03 strcoa + 0.03 Myristoyl-CoA + 0.07 fa11coa + 0.17 fa12coa + 0.01 fa1coa + 0.2 fa3coa + 0.34 fa4coa + 0.05 fa6coa <=> CoA + 0.01 1ag3p_BS | cytosol | 2.3.1.15 | - | -
glycerol-3-phosphate O-acyltransferase | Glycerol-3-phosphate + 0.1 Palmitoyl-CoA + 0.03 strcoa + 0.03 Myristoyl-CoA + 0.07 Iso-C17:0 CoA + 0.17 Anteiso-C17:0 CoA + 0.01 Iso-C14:0 CoA + 0.2 Iso-C15:0 CoA + 0.34 Anteiso-C15:0 CoA + 0.05 Iso-C16:0 CoA <=> CoA + 0.01 1ag3p_BS | cytosol | 2.3.1.15 | - | -
glycerol-3-phosphate acyltransferase (C12:0) | Glycerol-3-phosphate + Dodecanoyl-ACP => ACP + 1-dodecanoyl-sn-glycerol 3-phosphate | cytosol | 2.3.1.15 | - | -
tetradecanoyl-ACP:[acyl-carrier-protein] transferase | CoA + Myristoyl-ACP <=> Myristoyl-CoA + ACP | cytosol | 2.3.1.1 | - | -
myristoyl-glycerol-3-phosphate O-acyltransferase | Glycerol-3-phosphate + Myristoyl-CoA => CoA + 1-tetradecanoyl-sn-glycerol 3-phosphate | cytosol | 2.3.1.15 | - | -
1-tetradecanoyl-sn-glycerol 3-phosphate O-acyltransferase (n-C14:0) | Myristoyl-ACP + 1-tetradecanoyl-sn-glycerol 3-phosphate => ACP + 1,2-ditetradecanoyl-sn-glycerol 3-phosphate | cytosol | 2.3.1.51 | - | -
1-tetradec-7-enoyl-sn-glycerol 3-phosphate O-acyltransferase (n-C14:1) | Tetradecenoyl-ACP + 1-tetradec-7-enoyl-sn-glycerol 3-phosphate <=> ACP + 1,2-ditetradec-7-enoyl-sn-glycerol 3-phosphate | cytosol | 2.3.1.51 | - | -
1-octadec-7-enoyl-sn-glycerol 3-phosphate O-acyltransferase (n-C18:1) | Octadecenoyl-ACP + 1-octadec-11-enoyl-sn-glycerol 3-phosphate <=> ACP + 1,2-dioctadec-11-enoyl-sn-glycerol 3-phosphate | cytosol | 2.3.1.51 | - | -
glycerol-3-phosphate acyltransferase (C14:1) | Glycerol-3-phosphate + Tetradecenoyl-ACP <=> ACP + 1-tetradec-7-enoyl-sn-glycerol 3-phosphate | cytosol | 2.3.1.15 | - | -
glycerol-3-phosphate acyltransferase (C18:1) | Glycerol-3-phosphate + Octadecenoyl-ACP <=> ACP + 1-octadec-11-enoyl-sn-glycerol 3-phosphate | cytosol | 2.3.1.15 | - | -
Lysophospholipase L1 (2-acylglycerophosphotidate, n-C18:1) (periplasm) | H2O + 1-octadec-11-enoyl-sn-glycerol 3-phosphate => H+ + Glycerol-3-phosphate + octadecenoate | cytosol | 3.1.1.5 | - | -
glycerol-3-phosphate acyltransferase (C14:0) | Glycerol-3-phosphate + Myristoyl-ACP => ACP + 1-tetradecanoyl-sn-glycerol 3-phosphate | cytosol | 2.3.1.15 | - | -
Lysophospholipase L1 (2-acylglycerophosphotidate, n-C14:0) (periplasm) | H2O + 1-tetradecanoyl-sn-glycerol 3-phosphate => H+ + Glycerol-3-phosphate + Myristic acid | cytosol | 3.1.1.5 | - | -
glycerol-3-phosphate acyltransferase (C16:0) | Glycerol-3-phosphate + Palmitoyl-ACP => ACP + 1-hexadecanoyl-sn-glycerol 3-phosphate | cytosol | 2.3.1.15 | - | -
1-hexadecanoyl-sn-glycerol 3-phosphate O-acyltransferase (n-C16:0) | Palmitoyl-ACP + 1-hexadecanoyl-sn-glycerol 3-phosphate => ACP + 1,2-dihexadecanoyl-sn-glycerol 3-phosphate | cytosol | 2.3.1.51 | - | -
Phosphatidate phosphatase (n-C16:0) | H2O + 1,2-dihexadecanoyl-sn-glycerol 3-phosphate => Phosphate + H+ + 1,2-Diacyl-sn-glycerol dihexadecanoyl | cytosol | 3.1.3.4 | - | -
diacylglycerol kinase (n-C16:0) | ATP + 1,2-Diacyl-sn-glycerol dihexadecanoyl => ADP + 1,2-dihexadecanoyl-sn-glycerol 3-phosphate | cytosol | 2.7.1.107 | - | -
Lysophospholipase L1 (2-acylglycerophosphotidate, n-C16:0) (periplasm) | H2O + 1-hexadecanoyl-sn-glycerol 3-phosphate => H+ + Glycerol-3-phosphate + Palmitate | cytosol | 3.1.1.5 | - | -
glycerol-3-phosphate acyltransferase (C16:1) | Glycerol-3-phosphate + Hexadecenoyl-ACP => ACP + 1-hexadec-9-enoyl-sn-glycerol 3-phosphate | cytosol | 2.3.1.15 | - | -
1-hexadec-7-enoyl-sn-glycerol 3-phosphate O-acyltransferase (n-C16:1) | Hexadecenoyl-ACP + 1-hexadec-9-enoyl-sn-glycerol 3-phosphate => ACP + 1,2-dihexadec-9-enoyl-sn-glycerol 3-phosphate | cytosol | 2.3.1.51 | - | -
Phosphatidate phosphatase (n-C16:1) | H2O + 1,2-dihexadec-9-enoyl-sn-glycerol 3-phosphate => Phosphate + H+ + 1,2-Diacyl-sn-glycerol dihexadec-9-enoyl | cytosol | 3.1.3.4 | - | -
diacylglycerol kinase (n-C16:1) | ATP + 1,2-Diacyl-sn-glycerol dihexadec-9-enoyl => ADP + 1,2-dihexadec-9-enoyl-sn-glycerol 3-phosphate | cytosol | 2.7.1.107 | - | -
Lysophospholipase L1 (2-acylglycerophosphotidate, n-C16:1) (periplasm) | H2O + 1-hexadec-9-enoyl-sn-glycerol 3-phosphate => H+ + Glycerol-3-phosphate + hexadecenoate | cytosol | 3.1.1.5 | - | -
glycerol-3-phosphate acyltransferase (C18:0) | Glycerol-3-phosphate + Octadecanoyl-ACP => ACP + 1-octadecanoyl-sn-glycerol 3-phosphate | cytosol | 2.3.1.15 | - | -
1-octadecanoyl-sn-glycerol 3-phosphate O-acyltransferase (n-C18:0) | Octadecanoyl-ACP + 1-octadecanoyl-sn-glycerol 3-phosphate => ACP + 1,2-dioctadecanoyl-sn-glycerol 3-phosphate | cytosol | 2.3.1.51 | - | -
Phosphatidate phosphatase (n-C18:0) | H2O + 1,2-dioctadecanoyl-sn-glycerol 3-phosphate => Phosphate + H+ + 1,2-Diacyl-sn-glycerol dioctadecanoyl | cytosol | 3.1.3.4 | - | -
diacylglycerol kinase (n-C18:0) | ATP + 1,2-Diacyl-sn-glycerol dioctadecanoyl => ADP + 1,2-dioctadecanoyl-sn-glycerol 3-phosphate | cytosol | 2.7.1.107 | - | -
Lysophospholipase L1 (2-acylglycerophosphotidate, n-C18:0) (periplasm) | H2O + 1-octadecanoyl-sn-glycerol 3-phosphate => H+ + Glycerol-3-phosphate + ocdca | cytosol | 3.1.1.5 | - | -
palmitoyl-glycerol-3-phosphate O-acyltransferase | Glycerol-3-phosphate + Palmitoyl-CoA => CoA + 1-hexadecanoyl-sn-glycerol 3-phosphate | cytosol | 2.3.1.15 | - | -
palmitoyl-1-acylglycerol-3-phosphate O-acyltransferase | Palmitoyl-CoA + 1-hexadecanoyl-sn-glycerol 3-phosphate => CoA + 1,2-dihexadecanoyl-sn-glycerol 3-phosphate | cytosol | 2.3.1.51 | - | -
isoheptadecanoyl-glycerol-3-phosphate O-acyltransferase | Glycerol-3-phosphate + fa11coa => CoA + 1-isoheptadecanoyl-sn-glycerol 3-phosphate | cytosol | 2.3.1.15 | - | -
isoheptadecanoyl-1-acylglycerol-3-phosphate O-acyltransferase | fa11coa + 1-isoheptadecanoyl-sn-glycerol 3-phosphate => CoA + 1,2-diisoheptadecanoyl-sn-glycerol 3-phosphate | cytosol | 2.3.1.51 | - | -
isoheptadecanoyl-phosphatidic acid phosphatase | H2O + 1,2-diisoheptadecanoyl-sn-glycerol 3-phosphate => Phosphate + H+ + 1,2-Diisoheptadecanoyl-sn-glycerol | cytosol | 3.1.3.4 | - | -
isoheptadecanoyl-Diacylglycerol kinase | ATP + 1,2-Diisoheptadecanoyl-sn-glycerol => ADP + 1,2-diisoheptadecanoyl-sn-glycerol 3-phosphate | cytosol | 2.7.1.107 | - | -
anteisoheptadecanoyl-glycerol-3-phosphate O-acyltransferase | Glycerol-3-phosphate + fa12coa => CoA + 1-anteisoheptadecanoyl-sn-glycerol 3-phosphate | cytosol | 2.3.1.15 | - | -
anteisoheptadecanoyl-1-acylglycerol-3-phosphate O-acyltransferase | fa12coa + 1-anteisoheptadecanoyl-sn-glycerol 3-phosphate => CoA + 1,2-dianteisoheptadecanoyl-sn-glycerol 3-phosphate | cytosol | 2.3.1.51 | - | -
anteisoheptadecanoyl-phosphatidic acid phosphatase | H2O + 1,2-dianteisoheptadecanoyl-sn-glycerol 3-phosphate => Phosphate + H+ + 1,2-Dianteisoheptadecanoyl-sn-glycerol | cytosol | 3.1.3.4 | - | -
anteisoheptadecanoyl-Diacylglycerol kinase | ATP + 1,2-Dianteisoheptadecanoyl-sn-glycerol => ADP + 1,2-dianteisoheptadecanoyl-sn-glycerol 3-phosphate | cytosol | 2.7.1.107 | - | -
isotetradecanoyl-glycerol-3-phosphate O-acyltransferase | Glycerol-3-phosphate + fa1coa => CoA + 1-isotetradecanoyl-sn-glycerol 3-phosphate | cytosol | 2.3.1.15 | - | -
isotetradecanoyl-1-acylglycerol-3-phosphate O-acyltransferase | fa1coa + 1-isotetradecanoyl-sn-glycerol 3-phosphate => CoA + 1,2-diisotetradecanoyl-sn-glycerol 3-phosphate | cytosol | 2.3.1.51 | - | -
isotetradecanoyl-phosphatidic acid phosphatase | H2O + 1,2-diisotetradecanoyl-sn-glycerol 3-phosphate => Phosphate + H+ + 1,2-Diisotetradecanoyl-sn-glycerol | cytosol | 3.1.3.4 | - | -
isotetradecanoyl-Diacylglycerol kinase | ATP + 1,2-Diisotetradecanoyl-sn-glycerol => ADP + 1,2-diisotetradecanoyl-sn-glycerol 3-phosphate | cytosol | 2.7.1.107 | - | -
isopentadecanoyl-glycerol-3-phosphate O-acyltransferase | Glycerol-3-phosphate + fa3coa => CoA + 1-isopentadecanoyl-sn-glycerol 3-phosphate | cytosol | 2.3.1.15 | - | -
isopentadecanoyl-1-acylglycerol-3-phosphate O-acyltransferase | fa3coa + 1-isopentadecanoyl-sn-glycerol 3-phosphate => CoA + 1,2-diisopentadecanoyl-sn-glycerol 3-phosphate | cytosol | 2.3.1.51 | - | -
isopentadecanoyl-phosphatidic acid phosphatase | H2O + 1,2-diisopentadecanoyl-sn-glycerol 3-phosphate => Phosphate + H+ + 1,2-Diisopentadecanoyl-sn-glycerol | cytosol | 3.1.3.4 | - | -
isopentadecanoyl-Diacylglycerol kinase | ATP + 1,2-Diisopentadecanoyl-sn-glycerol => ADP + 1,2-diisopentadecanoyl-sn-glycerol 3-phosphate | cytosol | 2.7.1.107 | - | -
anteisopentadecanoyl-glycerol-3-phosphate O-acyltransferase | Glycerol-3-phosphate + fa4coa => CoA + 1-anteisopentadecanoyl-sn-glycerol 3-phosphate | cytosol | 2.3.1.15 | - | -
anteisopentadecanoyl-1-acylglycerol-3-phosphate O-acyltransferase | fa4coa + 1-anteisopentadecanoyl-sn-glycerol 3-phosphate => CoA + 1,2-dianteisopentadecanoyl-sn-glycerol 3-phosphate | cytosol | 2.3.1.51 | - | -
anteisopentadecanoyl-phosphatidic acid phosphatase | H2O + 1,2-dianteisopentadecanoyl-sn-glycerol 3-phosphate => Phosphate + H+ + 1,2-Dianteisopentadecanoyl-sn-glycerol | cytosol | 3.1.3.4 | - | -
anteisopentadecanoyl-Diacylglycerol kinase | ATP + 1,2-Dianteisopentadecanoyl-sn-glycerol => ADP + 1,2-dianteisopentadecanoyl-sn-glycerol 3-phosphate | cytosol | 2.7.1.107 | - | -
isohexadecanoyl-glycerol-3-phosphate O-acyltransferase | Glycerol-3-phosphate + fa6coa => CoA + 1-isohexadecanoyl-sn-glycerol 3-phosphate | cytosol | 2.3.1.15 | - | -
isohexadecanoyl-1-acylglycerol-3-phosphate O-acyltransferase | fa6coa + 1-isohexadecanoyl-sn-glycerol 3-phosphate => CoA + 1,2-diisohexadecanoyl-sn-glycerol 3-phosphate | cytosol | 2.3.1.51 | - | -
isohexadecanoyl-phosphatidic acid phosphatase | H2O + 1,2-diisohexadecanoyl-sn-glycerol 3-phosphate => Phosphate + H+ + 1,2-Diisohexadecanoyl-sn-glycerol | cytosol | 3.1.3.4 | - | -
isohexadecanoyl-Diacylglycerol kinase | ATP + 1,2-Diisohexadecanoyl-sn-glycerol => ADP + 1,2-diisohexadecanoyl-sn-glycerol 3-phosphate | cytosol | 2.7.1.107 | - | -
stearoyl-1-acylglycerol-3-phosphate O-acyltransferase | strcoa + 1-octadecanoyl-sn-glycerol 3-phosphate => CoA + 1,2-dioctadecanoyl-sn-glycerol 3-phosphate | cytosol | 2.3.1.51 | - | -
myristoyl-1-acylglycerol-3-phosphate O-acyltransferase | Myristoyl-CoA + 1-tetradecanoyl-sn-glycerol 3-phosphate => CoA + 1,2-ditetradecanoyl-sn-glycerol 3-phosphate | cytosol | 2.3.1.51 | - | -
Phosphatidate phosphatase (n-C14:0) | H2O + 1,2-ditetradecanoyl-sn-glycerol 3-phosphate => Phosphate + H+ + 1,2-Diacyl-sn-glycerol ditetradecanoyl | cytosol | 3.1.3.4 | - | -
diacylglycerol kinase (n-C14:0) | ATP + 1,2-Diacyl-sn-glycerol ditetradecanoyl => ADP + 1,2-ditetradecanoyl-sn-glycerol 3-phosphate | cytosol | 2.7.1.107 | - | -
Lysophospholipase L1 (2-acylglycerophosphotidate, n-C14:1) (periplasm) | H2O + 1-tetradec-7-enoyl-sn-glycerol 3-phosphate => H+ + Glycerol-3-phosphate + tetradecenoate | cytosol | 3.1.1.5 | - | -
Phosphatidate phosphatase (n-C18:1) | H2O + 1,2-dioctadec-11-enoyl-sn-glycerol 3-phosphate => Phosphate + H+ + 1,2-Diacyl-sn-glycerol dioctadec-11-enoyl | cytosol | 3.1.3.4 | - | -
diacylglycerol kinase (n-C18:1) | ATP + 1,2-Diacyl-sn-glycerol dioctadec-11-enoyl => ADP + 1,2-dioctadec-11-enoyl-sn-glycerol 3-phosphate | cytosol | 2.7.1.107 | - | -
Phosphatidate phosphatase (n-C14:1) | H2O + 1,2-ditetradec-7-enoyl-sn-glycerol 3-phosphate => Phosphate + H+ + 1,2-Diacyl-sn-glycerol ditetradec-7-enoyl | cytosol | 3.1.3.4 | - | -
diacylglycerol kinase (n-C14:1) | ATP + 1,2-Diacyl-sn-glycerol ditetradec-7-enoyl => ADP + 1,2-ditetradec-7-enoyl-sn-glycerol 3-phosphate | cytosol | 2.7.1.107 | - | -
1-tetradecanoyl-sn-glycerol 3-phosphate O-acyltransferase (n-C12:0) | Dodecanoyl-ACP + 1-dodecanoyl-sn-glycerol 3-phosphate => ACP + 1,2-didodecanoyl-sn-glycerol 3-phosphate | cytosol | 2.3.1.51 | - | -
Phosphatidate phosphatase (n-C12:0) | H2O + 1,2-didodecanoyl-sn-glycerol 3-phosphate => Phosphate + H+ + 1,2-Diacyl-sn-glycerol didodecanoyl | cytosol | 3.1.3.4 | - | -
diacylglycerol kinase (n-C12:0) | ATP + 1,2-Diacyl-sn-glycerol didodecanoyl => ADP + 1,2-didodecanoyl-sn-glycerol 3-phosphate | cytosol | 2.7.1.107 | - | -
Lysophospholipase L1 (2-acylglycerophosphotidate, n-C12:0) (periplasm) | H2O + 1-dodecanoyl-sn-glycerol 3-phosphate => H+ + Glycerol-3-phosphate + ddca | cytosol | 3.1.1.5 | - | -
sn-Glycero-3-phospho-1-inositol glycerophosphohydrolase | H2O + sn-glycero-3-Phospho-1-inositol => Glycerol-3-phosphate + L-Inositol | cytosol | 3.1.4.44, 3.1.4.46 | - | -
5-Methyltetrahyfrofolate:(acceptor) oxidoreductase | 5-10-Methylenetetrahydrofolate + FADH2 <=> FAD + 5-Methyltetrahydrofolate | cytosol | 1.5.1.20, 1.7.99.5 | - | -
S-(5-deoxy-D-ribos-5-yl)-L-homocysteine homocysteine-lyase | H2O + S-Ribosylhomocysteine => D-Ribose + Homocysteine | cytosol | 4.4.1.21 | - | -
citrate hydro-lyase | Citrate <=> Isocitrate | cytosol | 4.2.1.3 | - | -
ATP:cellobiose 6-phosphotransferase | ATP + CELB => ADP + cellobiose 6-phoshate | cytosol | 2.7.1.85 | - | -
6-Phospho-beta-D-glucosyl-(1,4)-D-gluxose glucohydrolase | H2O + cellobiose 6-phoshate => D-Glucose + D-glucose-6-phosphate | cytosol | 3.2.1.86 | - | -
Amylomaltase (maltohexaose) | Maltose + Maltohexaose <=> D-Glucose + Maltoheptaose | cytosol | 2.4.1.25 | - | -
Glucokinase | ATP + D-Glucose => ADP + beta-D-Glucose 6-phosphate | cytosol | 2.7.1.2 | - | -
beta-glucosidase (methyl-alpha-D-glucoside) | H2O + alpha-Methyl-D-glucoside <=> D-Glucose + Methanol | cytosol | 3.2.1.21 | - | -
beta-glucosidase | H2O + beta-Methylglucoside <=> D-Glucose + Methanol | cytosol | 3.2.1.21 | - | -
Protein-L-glutamate-O4-methyl-ester acylhydrolase | H2O + Protein glutamate methyl ester <=> H+ + Methanol + Protein glutamate | cytosol | 3.1.1.61 | - | -
S-Adenosyl-L-methionine:protein-L-glutamate O-methyltransferase | S-Adenosyl-L-methionine + Protein glutamate => S-Adenosyl-homocysteine + Protein glutamate methyl ester | cytosol | 2.1.1.80 | - | -
Lactose 6-phosphate galactohydrolase | H2O + Lactose-6-phosphate => Phosphate + H+ + LACT | cytosol | 3.2.1.23 | - | -
Lactose galactohydrolase | H2O + LACT => D-Glucose + Galactose | cytosol | 3.2.1.108, 3.2.1.23 | - | -
D-Galactose:oxygen 6-oxidoreductase | O2 + Galactose => H2O2 + D-galacto-Hexodialdose | cytosol | 1.1.3.9 | - | -
aldose-1-epimerase | beta D-Galactose <=> Galactose | cytosol | 5.1.3.3 | - | -
butanoate:NAD+ delta2-oxidoreductase | NADH + H+ + 2-Butenoate => NAD + Butyrate | cytosol | 1.3.1.31 | - | -
Dihydrolipoamide:NAD+ oxidoreductase | NAD + Dihydrolipoamide <=> NADH + H+ + Lipoamide | cytosol | 1.8.1.4 | - | -
Isomaltose 6-alpha-D-glucanohydrolase | H2O + Brachiose => 2 D-Glucose | cytosol | 3.2.1.10 | - | -
omega-N-(ADP-D-ribosyl)-L-arginine ADP-ribosylhydrolase | H2O + N(omega)-(ADP-D-ribosyl)-L-arginine <=> L-Arginine + ADPribose | cytosol | 3.2.2.19 | - | -
protein-omega-N-(ADP-D-ribosyl)-L-arginine ADP-ribosylhydrolase | H2O + Protein-Nomega-(ADP-D-ribosyl)-L-arginine <=> ADPribose + L-Arginyl-protein | cytosol | 3.2.2.19 | - | -
3-Hydroxy-2-methylpropanoate:NAD+ oxidoreductase | NADH + H+ + 3-Oxo-2-methylpropanoate => NAD + 3-Hydroxyisobutyrate | cytosol | 1.1.1.31, 1.1.1.35 | - | -
succinyl-CoA:3-hydroxy-3-methylglutarate CoA-transferase | Succinyl-CoA + Meglutol <=> Succinate + HMG-CoA | cytosol | 2.8.3.13 | - | -
Pyrimidine-nucleoside:orthophosphate alpha-D-ribosyltransferase | Phosphate + N-D-Ribosylpyrimidine <=> Pyrimidine + Ribose 1-phosphate | cytosol | 2.4.2.2 | - | -
Purine nucleoside:orthophosphate ribosyltransferase | Phosphate + H+ + Nebularine <=> Purine + Ribose 1-phosphate | cytosol | 2.4.2.1 | - | -
2-Acyl-sn-glycero-3-phosphocholine acylhydrolase | H2O + 3-Lysolecithin => Carboxylic acid + H+ + Glycerophosphocholine | cytosol | 3.1.1.5 | - | -
(R)-10-Hydroxystearate 10-hydro-lyase | H2O + Oleate => (R)-10-Hydroxystearate | cytosol | 4.2.1.53 | - | -
2-Propyn-1-al:NAD+ oxidoreductase | H2O + NAD + 2-Propyn-1-al => NADH + 2 H+ + Propynoate | cytosol | 1.2.1.3 | - | -
dTDPglucose 4-epimerase | dTDPglucose <=> dTDP-galactose | cytosol | 5.1.3.2 | - | -
2-Acetolactate methylmutase | 2-Oxo-3-hydroxyisovalerate => ALCTT | cytosol | 5.4.99.3, 1.1.1.86 | - | -
(2R,3S)-2,3-dimethylmalate hydro-lyase (dimethylmaleate-forming) | (2R,3S)-2,3-Dimethylmalate <=> H2O + Dimethylmaleic acid | cytosol | 4.2.1.85 | - | -
2,5-Dihydroxypyridine:oxygen 5,6-oxidoreductase | H2O + O2 + 2,5-Dihydroxypyridine => Formate + 2 H+ + Maleamate | cytosol | 1.13.11.9 | - | -
Formyl-L-methionyl peptide amidohydrolase | H2O + Formyl-L-methionyl peptide <=> Formate + H+ + Methionyl peptide | cytosol | 3.5.1.88 | - | -
Galactosylglycerol galactohydrolase | H2O + Galactosylglycerol => Glycerol + Galactose | cytosol | 3.2.1.23 | - | -
(S,S)-Butane-2,3-diol:NAD+ oxidoreductase | NAD + (S,S)-2,3-Butanediol <=> NADH + H+ + (S)-Acetoin | cytosol | 1.1.1.76 | - | -
Digalactosylceramide galactohydrolase | H2O + Digalactosylceramide => Galactose + Cerebroside | cytosol | 3.2.1.22 | - | -
N-Acetylmuramoyl-Ala amidohydrolase | H2O + N-Acetylmuramoyl-Ala <=> L-Alanine + N-Acetyl-D-muramoate | cytosol | 3.5.1.28 | - | -
N-Acetylmuramoyl-Ala amidohydrolase | H2O + N-Acetylmuramoyl-Ala <=> L-Alanine + N-Acetylmuramate | cytosol | 3.5.1.28 | - | -
Trihexosylceramide N-acetylhexosaminohydrolase | H2O + Globoside => N-Acetyl-D-chondrosamine + Trihexosylceramide | cytosol | 3.2.1.52 | - | -
3-Phospho-D-erythronate hydro-lyase | 3-Phospho-D-erythronate <=> H2O + Phosphoenol-4-deoxy-3-tetrulosonate | cytosol | 4.2.1.11 | - | -
(S)-4-Amino-5-oxopentanoate:NADP+ 5-oxidoreductase | NADP + Phosphate + L-Glutamate1-semialdehyde <=> NADPH + L-Glutamyl 1-phosphate | cytosol | 1.2.1.41 | - | -
Androstan-3alpha,17beta-diol:NAD+ oxidoreductase | NADH + H+ + Androstanolone => NAD + Androstan-3alpha,17beta-diol | cytosol | 1.1.1.53 | - | -
1-(1-Alkenyl)-sn-glycero-3-phosphocholine acylhydrolase | H2O + 1-Alkenylglycerophosphocholine => H+ + Glycerophosphocholine + Alkenate | cytosol | 3.1.1.5 | - | -
ATP:L-methione S-adenosyltransferase | H2O + ATP + Selenomethionine <=> Phosphate + PPi + Se-Adenosylselenomethionine | cytosol | 2.5.1.6 | - | -
rxn03282 | NAD + 5beta-Cholestane-3alpha,7alpha,26-triol <=> NADH + H+ + 3alpha,7alpha-Dihydroxy-5beta-cholestan-26-al | cytosol | 1.1.1.1 | - | -
3alpha,7alpha-Dihydroxy-5beta-cholestan-26-al:NAD+ oxidoreductase | H2O + NAD + 3alpha,7alpha-Dihydroxy-5beta-cholestan-26-al => NADH + 2 H+ + 3alpha,7alpha-Dihydroxy-5beta-cholestanate | cytosol | 1.2.1.3 | - | -
Selenocystathionine Lysteine-lyase (deaminating) | H2O + Selenocystathionine <=> NH3 + 2-Oxobutyrate + Selenocysteine | cytosol | 4.4.1.1 | - | -
Bilirubin beta-diglucuronide glucuronosohydrolase | 2 H2O + 4 H+ + Bilirubin-bisglucuronoside => 2 Glucuronate + D-Urobilinogen | cytosol | 3.2.1.31 | - | -
Bilirubin beta-diglucuronide glucuronosohydrolase | 2 H2O + 6 H+ + Bilirubin-bisglucuronoside + Donor <=> 2 Glucuronate + D-Urobilinogen + Oxidized donor | cytosol | 1.-.-.-, 3.2.1.31 | - | -
Undecaprenyl-diphospho-N-acetylmuramoyl-(N-acetylglucosamine)- | ATP + NH3 + Undecaprenyl-diphospho-N-acetylmuramoyl--N-acetylglucosamine-L-ala-D-glu-meso-2-6-diaminopimeloyl-D-ala-D-ala => ADP + Phosphate + H+ + Undecaprenyl-diphospho-N-acetylmuramoyl-(N-acetylglucosamine)-L-alanyl-D-glutaminyl-meso-2,6-diaminopimeloyl-D-alanyl-D-alanine | cytosol | 6.3.1.2 | - | -
Gal-beta1->3GalNAc-beta1->4Gal-beta1->4Glc-beta1->1'Cer | H2O + GA1 => Galactose + GA2 | cytosol | 3.2.1.23 | - | -
beta-D-Galactosyl-1,4-beta-D-glucosylceramide | H2O + GA2 => N-Acetyl-D-chondrosamine + LacCer | cytosol | 3.2.1.52 | - | -
Acylneuraminyl hydrolase | H2O + GQ1 => Neu5Ac + GT1b | cytosol | 3.2.1.18 | - | -
rxn03467 | H2O + GT1b => Neu5Ac + GD1b | cytosol | 3.2.1.18 | - | -
rxn03548 | trans-3-Chloro-2-propene-1-ol => 2 H+ + 3-Chloroallyl aldehyde | cytosol | 1.1.1.1 | - | -
ADPglucose:sn-glycerol-3-phosphate 2-beta-D-glucosyltransferase | H2O + 3-Chloroallyl aldehyde => 3 H+ + cis-3-Chloroacrylic acid | cytosol | 1.2.1.3 | - | -
rxn03549 | cis-3-Chloro-2-propene-1-ol => 2 H+ + 3-Chloroallyl aldehyde | cytosol | 1.1.1.1 | - | -
trans-hexaprenyltranstransferase | Isopentenyldiphosphate + all-trans-Hexaprenyl diphosphate => PPi + all-trans-Heptaprenyl diphosphate | cytosol | 2.5.1.30 | - | -
(R)-2-Hydroxyacid:NADP+ oxidoreductase | NADP + (S)-3-Sulfolactate <=> NADPH + H+ + 3-Sulfopyruvate | cytosol | 1.1.1.272 | - | -
3-sulfolactate:NAD+ oxidoreductase | NADH + H+ + 3-Sulfopyruvate <=> NAD + 3-Sulfolactate | cytosol | 1.1.1.272 | - | -
di-trans,poly-cis-decaprenyl-diphosphate:isopentenyl-diphosphate | Isopentenyldiphosphate + all trans Decaprenyl diphosphate => PPi + Bactoprenyl diphosphate | cytosol | 2.5.1.31 | - | -
murein polymerizing transglycosylase 2 (three linked units) | Undecaprenyl-diphospho-N-acetylmuramoyl--N-acetylglucosamine-L-ala-D-glu-meso-2-6-diaminopimeloyl-D-ala-D-ala + two linked disacharide pentapeptide murein units (uncrosslinked, middle of chain) <=> Bactoprenyl diphosphate + three linked disacharide pentapeptide murein units (uncrosslinked, middle of chain) | cytosol | - | - | -
murein crosslinking transpeptidase 1A:(A2pm->D-ala) (periplasm) | three linked disacharide pentapeptide murein units (uncrosslinked, middle of chain) <=> 2 D-Alanine + three disacharide linked murein units (pentapeptide crosslinked tetrapeptide (A2pm->D-ala) tetrapeptide corsslinked tetrapeptide (A2pm->D-ala)) (middle of chain) | cytosol | - | - | -
murein D,D-carboxypeptidase (murein5px4p) (periplasm) | H2O + two disacharide linked murein units, pentapeptide crosslinked tetrapeptide (A2pm->D-ala) (middle of chain) <=> D-Alanine + two disacharide linked murein units, tetrapeptide corsslinked tetrapeptide (A2pm->D-ala) (middle of chain) | cytosol | 3.4.16.4 | - | -
murein D,D-carboxypeptidase (murein5px4px4p) (periplasm) | H2O + three disacharide linked murein units (pentapeptide crosslinked tetrapeptide (A2pm->D-ala) tetrapeptide corsslinked tetrapeptide (A2pm->D-ala)) (middle of chain) <=> D-Alanine + three disacharide linked murein units (tetrapeptide crosslinked tetrapeptide (A2pm->D-ala) & tetrapeptide corsslinked tetrapeptide (A2pm->D-ala)) (middle of chain) | cytosol | 3.4.16.4 | - | -
murein D,D-carboxypeptidase (murein5p5p) (periplasm) | H2O + two linked disacharide pentapeptide murein units (uncrosslinked, middle of chain) <=> D-Alanine + two linked disacharide pentapeptide and tetrapeptide murein units (uncrosslinked, middle of chain) | cytosol | 3.4.16.4 | - | -
murein D,D-carboxypeptidase (murein5p4p) (periplasm) | H2O + two linked disacharide pentapeptide and tetrapeptide murein units (uncrosslinked, middle of chain) <=> D-Alanine + two linked disacharide tetrapeptide murein units (uncrosslinked, middle of chain) | cytosol | 3.4.16.4 | - | -
murein D,D-carboxypeptidase (murein5p3p) (periplasm) | H2O + two linked disacharide pentapeptide and tripeptide murein units (uncrosslinked, middle of chain) <=> D-Alanine + two linked disacharide tetrapeptide and tripeptide murein units (uncrosslinked, middle of chain) | cytosol | 3.4.16.4 | - | -
murein L,D-carboxypeptidase (murein4p3p) (periplasm) | H2O + two linked disacharide tetrapeptide and tripeptide murein units (uncrosslinked, middle of chain) <=> D-Alanine + two linked disacharide tripeptide murein units (uncrosslinked, middle of chain) | cytosol | 3.4.17.13 | - | -
murein D,D-endopeptidase (murein5px4p) (periplasm) | H2O + two disacharide linked murein units, pentapeptide crosslinked tetrapeptide (A2pm->D-ala) (middle of chain) <=> two linked disacharide pentapeptide and tetrapeptide murein units (uncrosslinked, middle of chain) | cytosol | - | - | -
5'-ribonucleotide phosphohydrolase | H2O + 5'-Ribonucleotide => Phosphate + H+ + Ribonucleoside | cytosol | 3.1.3.5 | - | -
Chloride:hydrogen-peroxide oxidoreductase | H2O2 + 2 Cl- + 2 RH <=> 2 H2O + 2 RCl | cytosol | 1.11.1.10 | - | -
chloride:hydrogen-peroxide oxidoreductase | H2O2 + Cl- + RH <=> 2 H2O + RCl | cytosol | 1.11.1.10 | - | -
Acyl-CoA hydrolase | H2O + Acyl-CoA => CoA + Carboxylic acid + H+ | cytosol | 3.1.2.18, 3.1.2.19, 3.1.2.20 | - | -
Aldehyde:NAD+ oxidoreductase | H2O + NAD + RCHO => NADH + Carboxylic acid + 2 H+ | cytosol | 1.2.1.3 | - | -
Secondary_alcohol:NAD+ oxidoreductase | NADH + H+ + Ketone => NAD + Secondary alcohol | cytosol | 1.1.1.1 | - | -
Orthophosphoric-monoester phosphohydrolase (alkaline optimum) | H2O + Phosphate monoester => Phosphate + Alcohol + H+ | cytosol | 3.1.3.1, 3.1.3.2 | - | -
L-Histidinal:NAD+ oxidoreductase | 2 NADH + H+ + L-Histidine => H2O + 2 NAD + L-Histidinal | cytosol | 1.1.1.23 | - | -
2-Lysophosphatidylcholine acylhydrolase | 2 H2O + Lecithin => 2 Carboxylic acid + 2 H+ + Glycerophosphocholine | cytosol | 3.1.1.5 | - | -
(S)-2-Hydroxy-acid:oxygen 2-oxidoreductase | O2 + (S)-2-Hydroxyacid => H2O2 + 2-Oxo acid | cytosol | 1.1.3.15 | - | -
rxn05778 | NADH + NH3 + 2-Oxo acid => H2O + NAD + alpha-Amino acid | cytosol | 1.4.1.1, 1.4.1.2, 1.4.1.3, 1.4.1.4, 1.4.1.5, 1.4.1.7, 1.4.1.8, 1.4.1.9, 1.4.1.10, 1.4.1.12, 1.4.1.15, 1.4.1.19, 1.4.1.20 | - | -
rxn05779 | NADPH + NH3 + 2-Oxo acid => H2O + NADP + alpha-Amino acid | cytosol | 1.4.1.1, 1.4.1.2, 1.4.1.3, 1.4.1.4, 1.4.1.5, 1.4.1.7, 1.4.1.8, 1.4.1.9, 1.4.1.10, 1.4.1.12, 1.4.1.15, 1.4.1.19, 1.4.1.20 | - | -
triacylglycerol acylhydrolase | H2O + Triglyceride => Carboxylic acid + H+ + 1,2-Diacyl-sn-glycerol | cytosol | 3.1.1.3, 3.1.1.34, 3.1.1.79 | - | -
1,2-Diacyl-sn-glycerol acylhydrolase | H2O + 1,2-Diacyl-sn-glycerol => Carboxylic acid + H+ + 2-Glyceride | cytosol | 3.1.1.3 | - | -
acyl-[acyl-carrier-protein]:NAD+ oxidoreductase | NADH + H+ + trans-2,3-Dehydroacyl-[acyl-carrier protein] => NAD + Acyl-[acyl-carrier protein] | cytosol | 1.3.1.9 | - | -
Acyl-[acyl-carrier protein]:NADP+ oxidoreductase (A-specific) | NADPH + H+ + trans-2,3-Dehydroacyl-[acyl-carrier protein] => NADP + Acyl-[acyl-carrier protein] | cytosol | 1.3.1.10, 1.3.1.39 | - | -
NADH:ubiquinone oxidoreductase | NADH + H+ + Q => NAD + QH2 | cytosol | 1.6.5.3 | - | -
rxn06285 | S-Adenosyl-L-methionine + DNA adenine => S-Adenosyl-homocysteine + H+ + DNA 6-methylaminopurine | cytosol | 2.1.1.72 | - | -
tRNA-uridine uracilmutase | tRNA uridine => tRNA pseudouridine | cytosol | 5.4.99.12 | - | -
ATP:myosin-light-chain O-phosphotransferase | ATP + Myosin light chain => ADP + Myosin light chain phosphate | cytosol | 2.7.11.18 | - | -
alpha-L-fucoside fucohydrolase | H2O + alpha-L-Fucoside => Alcohol + L-Fucose | cytosol | 3.2.1.51 | - | -
(3R)-3-Hydroxyacyl-CoA hydro-lyase | (R)-3-Hydroxyacyl-CoA <=> H2O + cis-2,3-Dehydroacyl-CoA | cytosol | 4.2.1.17 | - | -
6-Phospho-beta-D-galactoside 6-phosphogalactohydrolase | H2O + 6-Phospho-beta-D-galactoside => Alcohol + 6-Phospho-D-galactose | cytosol | 3.2.1.85 | - | -
ADP-D-ribosyl-[dinitrogen reductase] ADPribosylhydrolase | H2O + ADP-D-ribosyl-[dinitrogen reductase] <=> ADP-D-ribose + [Dinitrogen reductase] | cytosol | 3.2.2.24 | - | -